A KEGG organism pathway
Organism: Clostridium beijerinckii ATCC 35702 (Prokaryotes > Bacteria > Clostridia > Clostridium)
Derived from the reference map by orthology, which does not show that the pathway is active here.

## Reaction sequence 1
(1) Acetyl-CoA <=> Acetyl phosphate. Acetyl-CoA + Orthophosphate <=> CoA + Acetyl phosphate (R00230, EC 2.3.1.8). Catalysed by phosphate acetyltransferase: eutD (Cbs_1164); putative phosphotransacetylase: Cbs_4047.
(2) Acetyl phosphate <=> Acetate. ATP + Acetate <=> ADP + Acetyl phosphate (R00315, EC 2.7.2.1). Catalysed by acetate kinase: Cbs_1165.

## Reaction sequence 2 (genes listed for only part of it)
(1) CO2 => CO. CO + H2O + 2 Oxidized ferredoxin <=> CO2 + 2 Reduced ferredoxin + 2 H+ (R07157, EC 1.2.7.4). Catalysed by anaerobic carbon-monoxide dehydrogenase catalytic subunit: Cbs_3020, Cbs_5054.
(2) From the substrate of step 1: CO2 => Formate. CO2 + Hydrogen <=> Formate (R12754, EC 1.17.98.5). Catalysed by formate dehydrogenase (hydrogenase) / hydrogen-dependent carbon dioxide reductase: Cbs_3801; iron hydrogenase HydA2: Cbs_3796; FeS-containing electron transfer protein: Cbs_3795, Cbs_3797.
(3) Formate + Tetrahydrofolate => 10-Formyltetrahydrofolate. Tetrahydrofolate + Formate + ATP <=> ADP + Orthophosphate + 10-Formyltetrahydrofolate (R00943, EC 6.3.4.3). Catalysed by formate--tetrahydrofolate ligase: Cbs_0101.
(4) 10-Formyltetrahydrofolate => 5,10-Methenyltetrahydrofolate. 5,10-Methenyltetrahydrofolate + H2O <=> 10-Formyltetrahydrofolate + H+ (R01655, EC 3.5.4.9). Catalysed by methylenetetrahydrofolate dehydrogenase (NADP+) / methenyltetrahydrofolate cyclohydrolase: Cbs_1702; methenyltetrahydrofolate cyclohydrolase: Cbs_0990.
(5) 5,10-Methenyltetrahydrofolate => 5,10-Methylenetetrahydrofolate. 5,10-Methylenetetrahydrofolate + NADP+ <=> 5,10-Methenyltetrahydrofolate + NADPH (R01220, EC 1.5.1.5). Catalysed by methylenetetrahydrofolate dehydrogenase (NADP+) / methenyltetrahydrofolate cyclohydrolase: Cbs_1702.
(6) 5,10-Methylenetetrahydrofolate => 5-Methyltetrahydrofolate. Reaction R07168. No gene is listed for this step.
(7) CO + 5-Methyltetrahydrofolate => Tetrahydrofolate + Acetyl-CoA. Reaction R02289 then R08433 or R10243. No gene is listed for this step.

## Further reactions
  Acetyl-CoA => Malonyl-CoA. ATP + Acetyl-CoA + HCO3- <=> ADP + Orthophosphate + Malonyl-CoA (R00742, EC 6.4.1.2). Catalysed by acetyl-CoA carboxylase, biotin carboxylase subunit: Cbs_1075, Cbs_2754; acetyl-CoA carboxylase carboxyl transferase subunit alpha: Cbs_1077; acetyl-CoA carboxylase carboxyl transferase subunit beta: Cbs_1076; acetyl-CoA carboxylase biotin carboxyl carrier protein: Cbs_1073, Cbs_2755.
  Fumarate <=> (S)-Malate. (S)-Malate <=> Fumarate + H2O (R01082, EC 4.2.1.2). Catalysed by fumarate hydratase subunit alpha: Cbs_0189; fumarate hydratase subunit beta: Cbs_0190.
  4-Hydroxybutyryl-CoA => Crotonoyl-CoA. 4-Hydroxybutyryl-CoA <=> Crotonoyl-CoA + H2O (R10782, EC 4.2.1.120). Catalysed by 4-hydroxybutyryl-CoA dehydratase / vinylacetyl-CoA-Delta-isomerase: Cbs_2100.
  Acetoacetyl-CoA => Acetyl-CoA. 2 Acetyl-CoA <=> CoA + Acetoacetyl-CoA (R00238, EC 2.3.1.9). Catalysed by acetyl-CoA C-acetyltransferase: Cbs_0411, Cbs_3630.
  Acetyl-CoA => Pyruvate. 2 Reduced ferredoxin + Acetyl-CoA + CO2 + 2 H+ <=> 2 Oxidized ferredoxin + Pyruvate + CoA (R01196, EC 1.2.7.1, 1.2.7.11). Catalysed by 2-oxoglutarate/2-oxoacid ferredoxin oxidoreductase subunit alpha: Cbs_4042; 2-oxoglutarate/2-oxoacid ferredoxin oxidoreductase subunit beta: Cbs_3642, Cbs_4041; pyruvate-ferredoxin/flavodoxin oxidoreductase: Cbs_1458, Cbs_1853, Cbs_4318.
  Acetyl-CoA => Pyruvate. Pyruvate + CoA + Oxidized flavodoxin <=> Acetyl-CoA + CO2 + Reduced flavodoxin (R10866, EC 1.2.8.1). Catalysed by pyruvate-ferredoxin/flavodoxin oxidoreductase: Cbs_1458, Cbs_1853, Cbs_4318.
  Pyruvate => Phosphoenolpyruvate. ATP + Pyruvate + Orthophosphate <=> AMP + Phosphoenolpyruvate + Diphosphate (R00206, EC 2.7.9.1). Catalysed by pyruvate, orthophosphate dikinase: Cbs_0849.
  Pyruvate => Oxaloacetate. ATP + Pyruvate + HCO3- <=> ADP + Orthophosphate + Oxaloacetate (R00344, EC 6.4.1.1). Catalysed by pyruvate carboxylase: Cbs_4960.
  Succinyl-CoA => 2-Oxoglutarate. 2 Reduced ferredoxin + Succinyl-CoA + CO2 + 2 H+ <=> 2 Oxidized ferredoxin + 2-Oxoglutarate + CoA (R01197, EC 1.2.7.11, 1.2.7.3). Catalysed by 2-oxoglutarate/2-oxoacid ferredoxin oxidoreductase subunit alpha: Cbs_4042; 2-oxoglutarate/2-oxoacid ferredoxin oxidoreductase subunit beta: Cbs_3642, Cbs_4041.
  2-Oxoglutarate => Isocitrate. Isocitrate + NADP+ <=> 2-Oxoglutarate + CO2 + NADPH + H+ (R00267, EC 1.1.1.42). Catalysed by isocitrate dehydrogenase: Cbs_4199.

This pathway is Carbon fixation pathways in prokaryotes - Clostridium beijerinckii ATCC 35702.
KEGG pathway cbz00720
Class: Metabolism > Energy metabolism

## Modules complete in this genome
  Phosphate acetyltransferase-acetate kinase pathway, acetyl-CoA => acetate (M00579)
